# Cardiolipin Biosynthesis CL(22:5(7Z,10Z,13Z,16Z,19Z)/14:0/22:5(4Z,7Z,10Z,13Z,16Z)/16:1(9Z)) (SMP0231644)

Organism: Homo sapiens
Category: Metabolite Pathway / Metabolic

## Description
Cardiolipin (CL) is an important component of the inner mitochondrial membrane where it constitutes about 20% of the total lipid composition. It is essential for the optimal function of numerous enzymes that are involved in mitochondrial energy metabolism (Wikipedia). Cardiolipin biosynthesis occurs mainly in the mitochondria, but there also exists an alternative synthesis route for CDP-diacylglycerol that takes place in the endoplasmic reticulum. This second route may supplement this pathway. All membrane-localized enzymes are coloured dark green in the image. First, dihydroxyacetone phosphate (or glycerone phosphate) from glycolysis is used by the cytosolic enzyme glycerol-3-phosphate dehydrogenase [NAD(+)] to synthesize sn-glycerol 3-phosphate. Second, the mitochondrial outer membrane enzyme glycerol-3-phosphate acyltransferase esterifies an acyl-group to the sn-1 position of sn-glycerol 3-phosphate to form 1-acyl-sn-glycerol 3-phosphate (lysophosphatidic acid or LPA). Third, the enzyme 1-acyl-sn-glycerol-3-phosphate acyltransferase converts LPA into phosphatidic acid (PA or 1,2-diacyl-sn-glycerol 3-phosphate) by esterifying an acyl-group to the sn-2 position of the glycerol backbone. PA is then transferred to the inner mitochondrial membrane to continue cardiolipin synthesis. Fourth, magnesium-dependent phosphatidate cytidylyltransferase catalyzes the conversion of PA into CDP-diacylglycerol. Fifth, CDP-diacylglycerol--glycerol-3-phosphate 3-phosphatidyltransferase synthesizes phosphatidylglycerophosphate (PGP). Sixth, phosphatidylglycerophosphatase and protein-tyrosine phosphatase dephosphorylates PGP to form phosphatidylglycerol (PG). Last, cardiolipin synthase catalyzes the synthesis of cardiolipin by transferring a phosphatidyl group from a second CDP-diacylglycerol to PG. It requires a divalent metal cation cofactor.

## Reactions among these elements
1. Dihydroxyacetone phosphate + NADH => Glycerol 3-phosphate + NAD; catalysed by Glycerol-3-phosphate dehydrogenase [NAD(+)], cytoplasmic (GPD1)
2. Clupanodonoyl-CoA + Glycerol 3-phosphate => Coenzyme A + LysoPA(22:5(7Z,10Z,13Z,16Z,19Z)/0:0); catalysed by Glycerol-3-phosphate acyltransferase (GPAM)

## Proteins
Glycerol-3-phosphate dehydrogenase [NAD(+)], cytoplasmic (GPD1, P21695); 1-Acyl-sn-glycerol-3-phosphate acyltransferase epsilon (AGPAT5, Q9NUQ2); Phosphatidate cytidylyltransferase 2 (CDS2, O95674); CDP-diacylglycerol--glycerol-3-phosphate 3-phosphatidyltransferase, mitochondrial (PGS1, Q32NB8); Phosphatidylglycerophosphatase and protein-tyrosine phosphatase 1 (PTPMT1, Q8WUK0); Cardiolipin synthase (CRLS1, Q9UJA2); Glycerol-3-phosphate acyltransferase

## Genes in the diagram
GPAM

## Metabolites
CDP-DG(22:5(4Z,7Z,10Z,13Z,16Z)/16:1(9Z)); Clupanodonoyl-CoA; Coenzyme A; Cytidine monophosphate; Cytidine triphosphate; Dihydroxyacetone phosphate; Glycerol 3-phosphate; Hydrogen Ion; LysoPA(22:5(7Z,10Z,13Z,16Z,19Z)/0:0); NAD; NADH; PA(22:5(7Z,10Z,13Z,16Z,19Z)/14:0); PG(16:0/16:0); Phosphate; Pyrophosphate; Tetradecanoyl-CoA ; Water

## References
PMID 16678169, PMID 21173190, PMID 22409430, PMID 18238778, PMID 16460752, PMID 24549054, PMID 7772607, PMID 14702039, PMID 17974005